AGORA2 Helicobacter pylori GAM83Bi: Fructose and mannose metabolism
Organism: Helicobacter pylori GAM83Bi
10 reactions and 12 genes.
Reactions are grouped by the subsystem they have in other AGORA2 strains.

1. Fructose-2, 6-Bisphosphate 2-Phosphatase, EC 3.1.3.46
   beta-D-fructofuranose 2,6-bisphosphate(4-) + H2O → D-Fructose 6-phosphate + phosphate  (cytoplasm)
   Genes: WP_001965026.1
   KEGG R02731; MetaNetX MNXR99466

2. Mannose-6-Phosphate Isomerase, EC 5.3.1.8
   D-Mannose 6-phosphate ⇌ D-Fructose 6-phosphate  (cytoplasm)
   Genes: HMPREF1427_RS03800
   KEGG R01819; MetaNetX MNXR101382

3. Mannose-1-Phosphate Guanylyltransferase (GDP), EC 2.7.7.22
   GDP + H+ + D-Mannose 1-phosphate → GDP-alpha-D-mannose(2-) + phosphate  (cytoplasm)
   Genes: HMPREF1427_RS03800 or HMPREF1427_RS03800
   Rhea 12908; KEGG R00883; MetaNetX MNXR101376

4. GDP-D-Mannose Dehydratase, EC 4.2.1.47
   GDP-alpha-D-mannose(2-) → GDP-4-dehydro-6-deoxy-alpha-D-mannose(2-) + H2O  (cytoplasm)
   Genes: WP_001964955.1 or HMPREF1427_RS03805
   Rhea 23823; KEGG R00888; MetaNetX MNXR100377

5. GDP-L-Fucose Synthase, EC 1.1.1.271
   GDP-4-dehydro-6-deoxy-alpha-D-mannose(2-) + H+ + NADPH → GDP-L-fucose(2-) + NADP+  (cytoplasm)
   Genes: HMPREF1427_RS03810
   Rhea 18888; KEGG R05692; MetaNetX MNXR100108

6. Phosphomannomutase, EC 5.4.2.8
   D-Mannose 1-phosphate ⇌ D-Mannose 6-phosphate  (cytoplasm)
   Genes: HMPREF1427_RS03275
   Rhea 11143; KEGG R01818; MetaNetX MNXR101729

7. salicylaldehyde:NAD+ oxidoreductase
   H2O + NAD+ + Salicylaldehyde ⇌ 2 H+ + NADH + Salicylic acid, o-Hydroxybenzoic acid  (cytoplasm)
   Genes: WP_001966315.1 or HMPREF1427_RS08895

8. xylose isomerase, EC 5.3.1.5
   D-glucose ⇌ D-Fructose  (cytoplasm)
   Genes: HMPREF1427_RS08780 or WP_001966280.1
   MetaNetX MNXR93649

9. Ketohexokinase, EC 2.7.1.3
   ATP + D-Fructose → ADP + D-Fructose 1-phosphate + H+  (cytoplasm)
   Genes: WP_001965379.1
   Rhea 18148; KEGG R00866; MetaNetX MNXR100936

10. D-Fructose 1-Phosphate D-Glyceraldehyde-3-Phosphate-Lyase, EC 4.1.2.13
   D-Fructose 1-phosphate ⇌ Dihydroxyacetone phosphate + D-Glyceraldehyde  (cytoplasm)
   Genes: HMPREF1427_RS04455
   Rhea 30854; KEGG R02568; MetaNetX MNXR99460

Genes: HMPREF1427_RS04455, WP_001965026.1, HMPREF1427_RS03810, WP_001964955.1, HMPREF1427_RS03805, WP_001965379.1, HMPREF1427_RS03800, HMPREF1427_RS03275, WP_001966315.1, HMPREF1427_RS08895, HMPREF1427_RS08780, WP_001966280.1